# Cardiolipin Biosynthesis CL(a-13:0/15:0/17:0/17:0) (SMP0232018)

Organism: Homo sapiens
Category: Metabolite Pathway / Metabolic

## Description
Cardiolipin (CL) is an important component of the inner mitochondrial membrane where it constitutes about 20% of the total lipid composition. It is essential for the optimal function of numerous enzymes that are involved in mitochondrial energy metabolism (Wikipedia). Cardiolipin biosynthesis occurs mainly in the mitochondria, but there also exists an alternative synthesis route for CDP-diacylglycerol that takes place in the endoplasmic reticulum. This second route may supplement this pathway. All membrane-localized enzymes are coloured dark green in the image. First, dihydroxyacetone phosphate (or glycerone phosphate) from glycolysis is used by the cytosolic enzyme glycerol-3-phosphate dehydrogenase [NAD(+)] to synthesize sn-glycerol 3-phosphate. Second, the mitochondrial outer membrane enzyme glycerol-3-phosphate acyltransferase esterifies an acyl-group to the sn-1 position of sn-glycerol 3-phosphate to form 1-acyl-sn-glycerol 3-phosphate (lysophosphatidic acid or LPA). Third, the enzyme 1-acyl-sn-glycerol-3-phosphate acyltransferase converts LPA into phosphatidic acid (PA or 1,2-diacyl-sn-glycerol 3-phosphate) by esterifying an acyl-group to the sn-2 position of the glycerol backbone. PA is then transferred to the inner mitochondrial membrane to continue cardiolipin synthesis. Fourth, magnesium-dependent phosphatidate cytidylyltransferase catalyzes the conversion of PA into CDP-diacylglycerol. Fifth, CDP-diacylglycerol--glycerol-3-phosphate 3-phosphatidyltransferase synthesizes phosphatidylglycerophosphate (PGP). Sixth, phosphatidylglycerophosphatase and protein-tyrosine phosphatase dephosphorylates PGP to form phosphatidylglycerol (PG). Last, cardiolipin synthase catalyzes the synthesis of cardiolipin by transferring a phosphatidyl group from a second CDP-diacylglycerol to PG. It requires a divalent metal cation cofactor.

## Proteins
Glycerol-3-phosphate dehydrogenase [NAD(+)], cytoplasmic (GPD1, P21695); 1-Acyl-sn-glycerol-3-phosphate acyltransferase epsilon (AGPAT5, Q9NUQ2); Phosphatidate cytidylyltransferase 2 (CDS2, O95674); CDP-diacylglycerol--glycerol-3-phosphate 3-phosphatidyltransferase, mitochondrial (PGS1, Q32NB8); Phosphatidylglycerophosphatase and protein-tyrosine phosphatase 1 (PTPMT1, Q8WUK0); Cardiolipin synthase (CRLS1, Q9UJA2); Glycerol-3-phosphate acyltransferase

## Genes in the diagram
GPAM

## Metabolites
Anteisotridecanoyl-CoA; Coenzyme A; Cytidine monophosphate; Cytidine triphosphate; Dihydroxyacetone phosphate; Glycerol 3-phosphate; Hydrogen Ion; LysoPA(a-13:0/0:0); NAD; NADH; Pentadecanoyl-CoA; PG(16:0/16:0); Phosphate; Pyrophosphate; Water

## Reactions among these elements
1. Dihydroxyacetone phosphate + NADH => Glycerol 3-phosphate + NAD; enzyme: Glycerol-3-phosphate dehydrogenase [NAD(+)], cytoplasmic (GPD1)
2. Anteisotridecanoyl-CoA + Glycerol 3-phosphate => Coenzyme A + LysoPA(a-13:0/0:0); enzyme: Glycerol-3-phosphate acyltransferase (GPAM)

## References
PMID 16678169, PMID 21173190, PMID 22409430, PMID 18238778, PMID 16460752, PMID 24549054, PMID 7772607, PMID 14702039, PMID 17974005